Phenylobacterium-zucineum (paromita98/RECONSTRUCTION-OF-GENOME-SCALE-METABOLIC-MODEL): L-leucine degradation IV (Stickland reaction)
Organism: Phenylobacterium zucineum
4 reactions and 3 genes.

1. L-Leucine:2-oxoglutarate aminotransferase (rxn00806_c0), EC 2.6.1.42
   2-Oxoglutarate + L-Leucine <=> L-Glutamate + 4MOP  (cytosol)
   Genes: NC_011144_1_2259604_2258531 or NC_011144_1_2675833_2674814

2. L-Valine:2-oxoglutarate aminotransferase (rxn00903_c0), EC 2.6.1.42
   2-Oxoglutarate + L-Valine <=> L-Glutamate + 3-Methyl-2-oxobutanoate  (cytosol)
   Genes: NC_011144_1_2259604_2258531 or NC_011144_1_2675833_2674814

3. L-Isoleucine:2-oxoglutarate aminotransferase (rxn01575_c0), EC 2.6.1.42
   2-Oxoglutarate + L-Isoleucine <=> L-Glutamate + 3MOP  (cytosol)
   Genes: NC_011144_1_2259604_2258531 or NC_011144_1_2675833_2674814

4. (R)-2-hydroxy-4-methylpentanoate CoA-transferase (rxn42773_c0), EC 2.8.3.24
   D-2-Hydroxyisocaproate + 4-methylpentanoyl-CoA => (2R)-2-hydroxy-4-methylpentanoyl-CoA(4-) + 4,4-Dimethylbutanoate  (cytosol)
   Genes: NC_011144_1_1349504_1348341

Genes: NC_011144_1_2259604_2258531, NC_011144_1_2675833_2674814, NC_011144_1_1349504_1348341